L_salivarius (behzadk/ParaGEM): Exchange and demand reactions
Organism: an organism or community that the file does not name
138 reactions.

Boundary reactions, extracellular space, both ways: (R)-Propane-1,2-diol; D-Glucose; H2O; Meso-2,6-Diaminoheptanedioate; H+; 2 Hydroxymethyl phenol; L-Leucine; L-Alanine; 4-Hydroxy-L-threonine; Chloride; L-alanine-D-glutamate-meso-2,6-diaminoheptanedioate-D-alanine; 5-Methylthio-D-ribose; Dextrin; L-Arabinose; L Arabinitol; 4-Aminobutanoate; Acetoacetate; Acetaldehyde; Acetate; Phosphate; Riboflavin; Adenosine; Ammonium; 2-Oxoglutarate; L-Malate; D-Alanyl-D-alanine; L-Cysteine; D-Alanine; L-Glutamine; Glycine; L-Serine; L-Arginine; Allantoin; Cys-Gly; N-Acetyl-D-glucosamine(anhydrous)N-Acetylmuramic acid; D Arabinose; Fe3+; Arbutin; L-Lysine; Ornithine; L-Aspartate; Potassium; Beta-Alanine; Cellobiose; Methanol; Alpha Methyl D glucoside; Beta Methylglucoside; Butyrate (n-C4:0); Benzyl alcohol; Benzoate; Calcium; Cellulose (n=6 repeating units); Choline sulfate; L-Citrulline; Magnesium; Mn2+; Co2+; Zinc; CO2; Coenzyme A; Cu2+; O2; L-Glutamate; Cytidine; Deoxycytidine; D-Lactate; Deoxyribose; D-Serine; D-Galacturonate; Ethanolamine; Ethanol; Fe2+; D-Fructose; D-Fructuronate; D-Galactose; Galactitol; D-Gluconate; D-Glucuronate; Glycerol 3-phosphate; D-Glyceraldehyde; Glycine betaine; Glycerol; Guanine; Hydrogen sulfide; L-Histidine; 4-Hydroxyphenylacetate; Hydroquinone; Hypoxanthine; L-Isoleucine; Myo-Inositol; Lactose; L-Lactate; Maltoheptaose; D-Mannose 1-phosphate; Two linked disacharide pentapeptide murein units (uncrosslinked, middle of chain); Two disacharide linked murein units, pentapeptide crosslinked tetrapeptide (A2pm->D-ala) (middle of chain); Two disacharide linked murein units, pentapeptide corsslinked tripeptide (A2pm->A2pm) (middle of chain); Three linked disacharide pentapeptide murein units (uncrosslinked, middle of chain); Three disacharide linked murein units (pentapeptide crosslinked tetrapeptide (A2pm->D-ala) tetrapeptide corsslinked tetrapeptide (A2pm->D-ala)) (middle of chain); Melibiose; L-Methionine; L Methionine S oxide; L methionine R oxide; S-Methyl-L-methionine; D-Mannitol; Undecaprenyl-diphospho-N-acetylmuramoyl-(N-acetylglucosamine)-L-ala-D-glu-meso-2,6-diaminopimeloyl-D-ala-D-ala; Undecaprenyl diphosphate; Methanesulfonate; Nitrite; N Ribosylnicotinamide C11H15N2O5; Uridine; Undecaprenyl diphosphate galactose-rhamnose-mannose-abequose-acetyl; (R)-Pantothenate; Putrescine; Quinate; Sulfate; Urate; L-Tryptophan; L-Valine; Raffinose; Ribitol; Spermidine; Urea; L-Rhamnose; Salicin; D-Sorbitol; Sulfite; Sulfur; Sucrose; Thiamin; Thymidine; Thiosulfate; Trithionate; Uracil; Xanthine.
Boundary reactions, cytosol, leaves the system: (2R,4S)-2-methyl-2,3,3,4-tetrahydroxytetrahydrofuran.
Boundary reactions, extracellular space, leaves the system: Glycolate; Nicotinate.